# Cardiolipin Biosynthesis CL(22:6(4Z,7Z,10Z,13Z,16Z,19Z)/18:1(9Z)/18:2(9Z,12Z)/18:2(9Z,12Z)) (SMP0323190)

Organism: Mus musculus
Category: Metabolite Pathway / Metabolic

## Description
Cardiolipin (CL) is an important component of the inner mitochondrial membrane where it constitutes about 20% of the total lipid composition. It is essential for the optimal function of numerous enzymes that are involved in mitochondrial energy metabolism (Wikipedia). Cardiolipin biosynthesis occurs mainly in the mitochondria, but there also exists an alternative synthesis route for CDP-diacylglycerol that takes place in the endoplasmic reticulum. This second route may supplement this pathway. All membrane-localized enzymes are coloured dark green in the image. First, dihydroxyacetone phosphate (or glycerone phosphate) from glycolysis is used by the cytosolic enzyme glycerol-3-phosphate dehydrogenase [NAD(+)] to synthesize sn-glycerol 3-phosphate. Second, the mitochondrial outer membrane enzyme glycerol-3-phosphate acyltransferase esterifies an acyl-group to the sn-1 position of sn-glycerol 3-phosphate to form 1-acyl-sn-glycerol 3-phosphate (lysophosphatidic acid or LPA). Third, the enzyme 1-acyl-sn-glycerol-3-phosphate acyltransferase converts LPA into phosphatidic acid (PA or 1,2-diacyl-sn-glycerol 3-phosphate) by esterifying an acyl-group to the sn-2 position of the glycerol backbone. PA is then transferred to the inner mitochondrial membrane to continue cardiolipin synthesis. Fourth, magnesium-dependent phosphatidate cytidylyltransferase catalyzes the conversion of PA into CDP-diacylglycerol. Fifth, CDP-diacylglycerol--glycerol-3-phosphate 3-phosphatidyltransferase synthesizes phosphatidylglycerophosphate (PGP). Sixth, phosphatidylglycerophosphatase and protein-tyrosine phosphatase dephosphorylates PGP to form phosphatidylglycerol (PG). Last, cardiolipin synthase catalyzes the synthesis of cardiolipin by transferring a phosphatidyl group from a second CDP-diacylglycerol to PG. It requires a divalent metal cation cofactor.

## References
PMID 3027100, PMID 3755721, PMID 3015943, PMID 1721057, PMID 16682971, PMID 16141072